One subsystem of iOR363 (SystemsBioinformatics/ecmtool), a genome-scale metabolic model of an organism or community that the file does not name: 10 reactions and 14 genes.
The model file names no subsystems; reactions are grouped by the subsystem or pathway that their identifiers have in BiGG, VMH, KEGG or MetaCyc, so a group may be only a fragment of its pathway.

- g6p + nadp → 6pgl + h + nadph in the cytoplasm. glucose 6-phosphate dehydrogenase, encoded by RHE_CH01185 or RHE_CH00704.
- 6pgl + h2o → 6pgc + h in the cytoplasm. 6-phosphogluconolactonase (EC 3.1.1.31), encoded by RHE_CH00703.
- 6pgc → 2ddg6p + h2o in the cytoplasm. 6-phosphogluconate dehydratase (EC 4.2.1.12), encoded by RHE_CH00702.
- 2ddg6p → g3p + pyr in the cytoplasm. 2-dehydro-3-deoxy-phosphogluconate aldolase (EC 4.1.2.14, 4.1.2.55), encoded by RHE_CH03635.
- e4p + xu5p-D ⇌ f6p + g3p in the cytoplasm. transketolase (EC 2.2.1.1), encoded by RHE_CH02398 or RHE_CH03495 or RHE_CH02397.
- g3p + s7p ⇌ e4p + f6p in the cytoplasm. transaldolase (EC 2.2.1.2), encoded by RHE_CH03667.
- r5p + xu5p-D ⇌ g3p + s7p in the cytoplasm. transketolase (EC 2.2.1.1), encoded by RHE_CH02398 or RHE_CH03495 or RHE_CH02397.
- 6pgc + nadp → co2 + nadph + ru5p-D in the cytoplasm. phosphogluconate dehydrogenase (EC 1.1.1.351, 1.1.1.44), encoded by RHE_CH03488 or RHE_CH02468.
- ru5p-D ⇌ xu5p-D in the cytoplasm. ribulose 5-phosphate 3-epimerase (EC 5.1.3.1), encoded by RHE_CH02270.
- r5p ⇌ ru5p-D in the cytoplasm. ribose-5-phosphate isomerase (EC 5.3.1.6), encoded by RHE_CH02380 or RHE_PF00039.

Subsystem: Pentose phosphate pathway